One subsystem of AGORA2 Staphylococcus epidermidis NIHLM067, a genome-scale metabolic model of Staphylococcus epidermidis NIHLM067, version 2.01: 10 reactions and 14 genes.

1. 1-pyrroline-5-carboxylate dehydrogenase, EC 1.5.1.12
   1-Pyrroline-5-carboxylate + 2 H2O + NAD+ => L-glutamate + H+ + NADH  (cytosol)
   Genes: HMPREF9991_RS00810

2. ATP:L-glutamate 1-phosphotransferase
   ATP + L-glutamate + H+ <=> ADP + L-Glutamyl 1-phosphate  (cytosol)
   Genes: WP_001829665.1 or HMPREF9991_RS09625

3. Glutamine Synthetase, EC 6.3.1.2
   ATP + L-glutamate + Ammonium => ADP + L-glutamine + H+ + phosphate  (cytosol)
   Genes: 979203.3.891_18.peg

4. L-Glutamate:NADP+ oxidoreductase (transaminating), EC 1.4.1.13
   2 L-glutamate + NADP+ <=> 2-Oxoglutarate + L-glutamine + H+ + NADPH  (cytosol)
   Genes: HMPREF9991_RS05355 and HMPREF9991_RS05350

5. D-alanine transaminase, EC 2.6.1.21
   2-Oxoglutarate + D-alanine <=> D-Glutamate + Pyruvate  (cytosol)
   Genes: HMPREF9991_RS04095 or dat

6. D-Glutamate hydro-lyase (cyclizing)
   D-Glutamate <=> 5-Oxo-D-proline + H2O  (cytosol)
   Genes: HMPREF9991_RS03770 or WP_002495541.1

7. glutamate racemase, EC 5.1.1.3
   D-Glutamate <=> L-glutamate  (cytosol)
   Genes: 979203.3.1033.peg

8. Glutamate Decarboxylase, EC 4.1.1.15
   L-glutamate + H+ => 4-Aminobutanoate + CO2  (cytosol)
   Genes: HMPREF9991_RS00975

9. glutamate synthase (NADH2), EC 1.4.1.13
   2-Oxoglutarate + L-glutamine + H+ + NADH => 2 L-glutamate + NAD+  (cytosol)
   Genes: 979203.3.1207_1.peg or 979203.3.1208_2.peg

10. 1-pyrroline-5-carboxylate dehydrogenase, EC 1.5.1.12
   L-Glutamate 5-semialdehyde + H2O + NAD+ => L-glutamate + 2 H+ + NADH  (cytosol)
   Genes: HMPREF9991_RS00810

Genes: HMPREF9991_RS04095, dat, WP_001829665.1, HMPREF9991_RS09625, 979203.3.891_18.peg, HMPREF9991_RS00975, HMPREF9991_RS03770, WP_002495541.1, HMPREF9991_RS05355, HMPREF9991_RS05350, 979203.3.1033.peg, 979203.3.1207_1.peg, 979203.3.1208_2.peg, HMPREF9991_RS00810

Subsystem: Glutamate metabolism